A KEGG organism pathway
Organism: Synechococcus sp. CC9311 (Prokaryotes > Bacteria > Cyanobacteriota > Synechococcus)
Derived from the reference map by orthology, which does not show that the pathway is active here.

Reaction sequence 1 (genes listed for only part of it)
1) GTP => 2,5-Diamino-6-(5-phospho-D-ribosylamino)pyrimidin-4(3H)-one. GTP + 4 H2O <=> Formate + 2,5-Diamino-6-(5-phospho-D-ribosylamino)pyrimidin-4(3H)-one + 2 Orthophosphate (R00425, EC 3.5.4.25). Catalysed by 3,4-dihydroxy 2-butanone 4-phosphate synthase / GTP cyclohydrolase II: ribAB (sync_1383).
2) 2,5-Diamino-6-(5-phospho-D-ribosylamino)pyrimidin-4(3H)-one => 5-Amino-6-(5'-phosphoribosylamino)uracil. 2,5-Diamino-6-(5-phospho-D-ribosylamino)pyrimidin-4(3H)-one + H2O <=> 5-Amino-6-(5'-phosphoribosylamino)uracil + Ammonia (R03459, EC 3.5.4.26). Catalysed by diaminohydroxyphosphoribosylaminopyrimidine deaminase / 5-amino-6-(5-phosphoribosylamino)uracil reductase: ribD (sync_0821).
3) 5-Amino-6-(5'-phosphoribosylamino)uracil => 5-Amino-6-(5'-phospho-D-ribitylamino)uracil. 5-Amino-6-(5'-phospho-D-ribitylamino)uracil + NADP+ <=> 5-Amino-6-(5'-phosphoribosylamino)uracil + NADPH + H+ (R03458, EC 1.1.1.193). Catalysed by diaminohydroxyphosphoribosylaminopyrimidine deaminase / 5-amino-6-(5-phosphoribosylamino)uracil reductase: ribD.
4) 5-Amino-6-(5'-phospho-D-ribitylamino)uracil => 5-Amino-6-(1-D-ribitylamino)uracil. Reaction R07280. No gene is listed for this step.
5) New starting compound: D-Ribulose 5-phosphate => L-3,4-Dihydroxybutan-2-one 4-phosphate. D-Ribulose 5-phosphate <=> L-3,4-Dihydroxybutan-2-one 4-phosphate + Formate (R07281, EC 4.1.99.12). Catalysed by 3,4-dihydroxy 2-butanone 4-phosphate synthase / GTP cyclohydrolase II: ribAB.
6) 5-Amino-6-(1-D-ribitylamino)uracil + L-3,4-Dihydroxybutan-2-one 4-phosphate => 6,7-Dimethyl-8-(D-ribityl)lumazine. 5-Amino-6-(1-D-ribitylamino)uracil + L-3,4-Dihydroxybutan-2-one 4-phosphate <=> 6,7-Dimethyl-8-(D-ribityl)lumazine + 2 H2O + Orthophosphate (R04457, EC 2.5.1.78). Catalysed by 6,7-dimethyl-8-ribityllumazine synthase: ribH (sync_0081).
7) 6,7-Dimethyl-8-(D-ribityl)lumazine => Riboflavin. 2 6,7-Dimethyl-8-(D-ribityl)lumazine <=> Riboflavin + 5-Amino-6-(1-D-ribitylamino)uracil (R00066, EC 2.5.1.9). Catalysed by riboflavin synthase: ribE (sync_2122).
8) Riboflavin => FMN. ATP + Riboflavin <=> ADP + FMN (R00549, EC 2.7.1.26). Catalysed by riboflavin kinase / FMN adenylyltransferase: ribF (sync_0793).
9) FMN => FAD. ATP + FMN <=> Diphosphate + FAD (R00161, EC 2.7.7.2). Catalysed by riboflavin kinase / FMN adenylyltransferase: ribF.

Further reactions
- Dimethylallyl phosphate + Reduced FMN => Prenylated FMNH2. Dimethylallyl phosphate + Reduced FMN <=> Prenylated FMNH2 + Orthophosphate (R11225, EC 2.5.1.129). Catalysed by flavin prenyltransferase: sync_1308.
- Dimethylallyl diphosphate => Dimethylallyl phosphate. Dimethylallyl diphosphate + H2O <=> Dimethylallyl phosphate + Orthophosphate (R12896, EC 3.6.1.-). Catalysed by ADP-ribose diphosphatase: sync_0251.

The pathway described above: Riboflavin metabolism - Synechococcus sp. CC9311
KEGG pathway syg00740
Class: Metabolism > Metabolism of cofactors and vitamins
